Biosynthesis of secondary metabolites in Saccharomyces cerevisiae S288C (part 3 of 8)
Subsystem of ecYeastGEM_Std (SysBioChalmers/workshops), a genome-scale metabolic model of Saccharomyces cerevisiae S288C. It holds 1125 reactions and 293 genes.

366. 5-aminolevulinate synthase (No1) (r_0081No1)
   H+ [mitochondrion] + L-glycine [mitochondrion] + succinyl-CoA [mitochondrion] + 0.00042215 prot_P09950 [cytoplasm] => 5-aminolevulinate [mitochondrion] + carbon dioxide [mitochondrion] + coenzyme A [mitochondrion]
   Genes: HEM1 [YDR232W]

367. glycine-cleavage complex (lipoylprotein) (No1) (r_0506No1)
   H+ [mitochondrion] + L-glycine [mitochondrion] + lipoylprotein [mitochondrion] + 1.6898e-07 prot_P09624 [cytoplasm] + 1.6898e-07 prot_P39726 [cytoplasm] + 1.6898e-07 prot_P48015 [cytoplasm] + 1.6898e-07 prot_P49095 [cytoplasm] => carbon dioxide [mitochondrion] + S(8)-aminomethyldihydrolipoylprotein [mitochondrion]
   Genes: GCV3 [YAL044C] and GCV1 [YDR019C] and LPD1 [YFL018C] and GCV2 [YMR189W]

368. glycine-cleavage complex (lipoylprotein) (No1) (r_0507No1)
   S(8)-aminomethyldihydrolipoylprotein [mitochondrion] + THF [mitochondrion] + 1.6898e-07 prot_P09624 [cytoplasm] + 1.6898e-07 prot_P39726 [cytoplasm] + 1.6898e-07 prot_P48015 [cytoplasm] + 1.6898e-07 prot_P49095 [cytoplasm] => 5,10-methylenetetrahydrofolate [mitochondrion] + ammonium [mitochondrion] + dihydrolipoylprotein [mitochondrion]
   Genes: GCV3 [YAL044C] and GCV1 [YDR019C] and LPD1 [YFL018C] and GCV2 [YMR189W]

369. glycine-cleavage complex (lipoylprotein) (No1) (r_0508No1)
   dihydrolipoylprotein [mitochondrion] + NAD [mitochondrion] + 1.6898e-07 prot_P09624 [cytoplasm] + 1.6898e-07 prot_P39726 [cytoplasm] + 1.6898e-07 prot_P48015 [cytoplasm] + 1.6898e-07 prot_P49095 [cytoplasm] => H+ [mitochondrion] + lipoylprotein [mitochondrion] + NADH [mitochondrion]
   Genes: GCV3 [YAL044C] and GCV1 [YDR019C] and LPD1 [YFL018C] and GCV2 [YMR189W]

370. glycine-cleavage complex (lipoamide) (No2) (r_0505No2)
   9.992e-06 prot_P09624 [cytoplasm] + pmet_r_0505 [mitochondrion] + 9.992e-06 prot_P19262 [cytoplasm] + 9.992e-06 prot_P20967 [cytoplasm] => H+ [mitochondrion] + lipoamide [mitochondrion] + NADH [mitochondrion]
   Genes: KGD2 [YDR148C] and LPD1 [YFL018C] and KGD1 [YIL125W]

371. succinate-CoA ligase (ADP-forming) (No1) (r_1022No1)
   ADP [mitochondrion] + phosphate [mitochondrion] + succinyl-CoA [mitochondrion] + 1.382e-06 prot_P53312 [cytoplasm] + 1.382e-06 prot_P53598 [cytoplasm] => ATP [mitochondrion] + coenzyme A [mitochondrion] + succinate [mitochondrion]
   Genes: LSC2 [YGR244C] and LSC1 [YOR142W]

372. succinate dehydrogenase (ubiquinone-6) (arm) (arm_r_1021)
   succinate + ubiquinone-6 => pmet_r_1021  (mitochondrion)
   Genes: (SDH4 [YDR178W] and SDH9 [YJL045W] and SDH3 [YKL141W] and SDH2 [YLL041C]) or (SDH4 [YDR178W] and SDH3 [YKL141W] and SDH1 [YKL148C] and SDH2 [YLL041C]) or (SHH4 [YLR164W] and SDH9 [YJL045W] and SDH3 [YKL141W] and SDH2 [YLL041C])

373. succinate dehydrogenase (ubiquinone-6) (No1) (r_1021No1)
   pmet_r_1021 [mitochondrion] + 1.6633e-06 prot_P21801 [cytoplasm] + 1.6633e-06 prot_P33421 [cytoplasm] + 1.6633e-06 prot_P37298 [cytoplasm] + 1.6633e-06 prot_P47052 [cytoplasm] => fumarate [mitochondrion] + ubiquinol-6 [mitochondrion]
   Genes: SDH4 [YDR178W] and SDH9 [YJL045W] and SDH3 [YKL141W] and SDH2 [YLL041C]

374. fumarase (No1) (r_0451No1)
   fumarate [mitochondrion] + H2O [mitochondrion] + 2.6838e-07 prot_P08417 [cytoplasm] => (S)-malate [mitochondrion]
   Genes: FUM1 [YPL262W]

375. malate dehydrogenase (No1) (r_0713No1)
   (S)-malate [mitochondrion] + NAD [mitochondrion] + 1.4589e-06 prot_P17505 [cytoplasm] => H+ [mitochondrion] + NADH [mitochondrion] + oxaloacetate [mitochondrion]
   Genes: MDH1 [YKL085W]

376. 2-methylcitrate synthase (No1) (r_0028No1)
   H2O [mitochondrion] + oxaloacetate [mitochondrion] + propionyl-CoA [mitochondrion] + 1.9659e-06 prot_P43635 [cytoplasm] => 2-methylcitrate [mitochondrion] + coenzyme A [mitochondrion] + H+ [mitochondrion]
   Genes: CIT3 [YPR001W]

377. citrate synthase (arm) (arm_r_0300)
   acetyl-CoA + H2O + oxaloacetate => pmet_r_0300  (mitochondrion)
   Genes: CIT1 [YNR001C] or CIT3 [YPR001W]

378. citrate synthase (No1) (r_0300No1)
   pmet_r_0300 [mitochondrion] + 1.9659e-06 prot_P00890 [cytoplasm] => citrate [mitochondrion] + coenzyme A [mitochondrion] + H+ [mitochondrion]
   Genes: CIT1 [YNR001C]

379. citrate to cis-aconitate(3-) (No1) (r_0302No1)
   citrate [mitochondrion] + 1.9384e-06 prot_P19414 [cytoplasm] => cis-aconitate [mitochondrion] + H2O [mitochondrion]
   Genes: ACO1 [YLR304C]

380. cis-aconitate(3-) to isocitrate (No1) (r_0280No1)
   cis-aconitate [mitochondrion] + H2O [mitochondrion] + 1.9384e-06 prot_P19414 [cytoplasm] => isocitrate [mitochondrion]
   Genes: ACO1 [YLR304C]

381. isocitrate dehydrogenase (NAD+) (No1) (r_0658No1)
   isocitrate [mitochondrion] + NAD [mitochondrion] + 9.2593e-06 prot_P28241 [cytoplasm] + 9.2593e-06 prot_P28834 [cytoplasm] => 2-oxoglutarate [mitochondrion] + carbon dioxide [mitochondrion] + NADH [mitochondrion]
   Genes: IDH1 [YNL037C] and IDH2 [YOR136W]

382. valine transaminase, mitochondiral (No1) (r_1088No1)
   2-oxoglutarate [mitochondrion] + L-valine [mitochondrion] + 2.2474e-07 prot_P38891 [cytoplasm] => 3-methyl-2-oxobutanoate [mitochondrion] + L-glutamate [mitochondrion]
   Genes: BAT1 [YHR208W]

383. 2-isopropylmalate synthase (No1) (r_0025No1)
   3-methyl-2-oxobutanoate [mitochondrion] + acetyl-CoA [mitochondrion] + H2O [mitochondrion] + 2.0143e-05 prot_P06208 [cytoplasm] => 2-isopropylmalate [mitochondrion] + coenzyme A [mitochondrion] + H+ [mitochondrion]
   Genes: LEU4 [YNL104C]

384. valine transaminase, mitochondiral (reversible) (No1) (r_1088_REVNo1)
   3-methyl-2-oxobutanoate [mitochondrion] + L-glutamate [mitochondrion] + 2.584e-07 prot_P38891 [cytoplasm] => 2-oxoglutarate [mitochondrion] + L-valine [mitochondrion]
   Genes: BAT1 [YHR208W]

385. glutamyl-tRNA synthetase (No1) (r_0480No1)
   ATP [mitochondrion] + L-glutamate [mitochondrion] + tRNA(Glu) [mitochondrion] + 0.00019984 prot_P48525 [cytoplasm] => AMP [mitochondrion] + diphosphate [mitochondrion] + Glu-tRNA(Glu) [mitochondrion]
   Genes: MSE1 [YOL033W]

386. N-acteylglutamate synthase (arm) (arm_r_0761)
   acetyl-CoA + L-glutamate => pmet_r_0761  (mitochondrion)
   Genes: ARG2 [YJL071W] or ARG7 [YMR062C]

387. N-acteylglutamate synthase (No1) (r_0761No1)
   pmet_r_0761 [mitochondrion] + 0.0012626 prot_P40360 [cytoplasm] => coenzyme A [mitochondrion] + H+ [mitochondrion] + N-acetyl-L-glutamate [mitochondrion]
   Genes: ARG2 [YJL071W]

388. acetylglutamate kinase (No1) (r_0115No1)
   ATP [mitochondrion] + N-acetyl-L-glutamate [mitochondrion] + 3.6075e-05 prot_Q01217 [cytoplasm] => ADP [mitochondrion] + N-acetyl-L-gamma-glutamyl phosphate [mitochondrion]
   Genes: ARG56 [YER069W]

389. N-acetyl-g-glutamyl-phosphate reductase (No1) (r_0759No1)
   H+ [mitochondrion] + N-acetyl-L-gamma-glutamyl phosphate [mitochondrion] + NADPH [mitochondrion] + 3.6075e-05 prot_Q01217 [cytoplasm] => 2-acetamido-5-oxopentanoate [mitochondrion] + NADP(+) [mitochondrion] + phosphate [mitochondrion]
   Genes: ARG56 [YER069W]

390. aldehyde dehydrogenase (acetylaldehyde, NADP) (arm) (arm_r_0175)
   acetaldehyde + H2O + NADP(+) => pmet_r_0175  (mitochondrion)
   Genes: ALD5 [YER073W] or ALD4 [YOR374W]

391. aldehyde dehydrogenase (acetylaldehyde, NADP) (No1) (r_0175No1)
   pmet_r_0175 [mitochondrion] + 7.7375e-06 prot_P40047 [cytoplasm] => acetate [mitochondrion] + 2 H+ [mitochondrion] + NADPH [mitochondrion]
   Genes: ALD5 [YER073W]

392. acetyl-CoA synthetase (No1) (r_0113No1)
   acetate [mitochondrion] + ATP [mitochondrion] + coenzyme A [mitochondrion] + 4.4516e-06 prot_Q01574 [cytoplasm] => acetyl-CoA [mitochondrion] + AMP [mitochondrion] + diphosphate [mitochondrion]
   Genes: ACS1 [YAL054C]

393. acetyl-CoA C-acetyltransferase (No1) (r_0104No1)
   2 acetyl-CoA [mitochondrion] + 3.0864e-07 prot_P41338 [cytoplasm] => acetoacetyl-CoA [mitochondrion] + coenzyme A [mitochondrion]
   Genes: ERG10 [YPL028W]

394. hydroxymethylglutaryl CoA synthase (No1) (r_0560No1)
   acetoacetyl-CoA [mitochondrion] + acetyl-CoA [mitochondrion] + H2O [mitochondrion] + 0.00066934 prot_P54839 [cytoplasm] => 3-hydroxy-3-methylglutaryl-CoA [mitochondrion] + coenzyme A [mitochondrion] + H+ [mitochondrion]
   Genes: ERG13 [YML126C]

395. acetyl-CoA C-acetyltransferase (reversible) (No1) (r_0104_REVNo1)
   acetoacetyl-CoA [mitochondrion] + coenzyme A [mitochondrion] + 5.5556e-11 prot_P41338 [cytoplasm] => 2 acetyl-CoA [mitochondrion]
   Genes: ERG10 [YPL028W]

396. acetyl-Coa carboxylase (No1) (r_0108No1)
   acetyl-CoA [mitochondrion] + ATP [mitochondrion] + bicarbonate [mitochondrion] + 2.354e-05 prot_P32874 [cytoplasm] => ADP [mitochondrion] + H+ [mitochondrion] + malonyl-CoA [mitochondrion] + phosphate [mitochondrion]
   Genes: HFA1 [YMR207C]

397. aldehyde dehydrogenase (acetylaldehyde, NADP) (No2) (r_0175No2)
   7.7375e-06 prot_P46367 [cytoplasm] + pmet_r_0175 [mitochondrion] => acetate [mitochondrion] + 2 H+ [mitochondrion] + NADPH [mitochondrion]
   Genes: ALD4 [YOR374W]

398. aldehyde dehydrogenase (indole-3-acetaldehyde, NADP) (arm) (arm_r_0178)
   H2O + indol-3-ylacetaldehyde + NADP(+) => pmet_r_0178  (mitochondrion)
   Genes: ALD5 [YER073W] or ALD4 [YOR374W]

399. aldehyde dehydrogenase (indole-3-acetaldehyde, NADP) (No1) (r_0178No1)
   3.9085e-06 prot_P40047 [cytoplasm] + pmet_r_0178 [mitochondrion] => 2 H+ [mitochondrion] + indole-3-acetate [mitochondrion] + NADPH [mitochondrion]
   Genes: ALD5 [YER073W]

400. aldehyde dehydrogenase (indole-3-acetaldehyde, NADP) (No2) (r_0178No2)
   3.9085e-06 prot_P46367 [cytoplasm] + pmet_r_0178 [mitochondrion] => 2 H+ [mitochondrion] + indole-3-acetate [mitochondrion] + NADPH [mitochondrion]
   Genes: ALD4 [YOR374W]

401. isocitrate dehydrogenase (No1) (r_2131No1)
   isocitrate [mitochondrion] + NADP(+) [mitochondrion] + 9.9206e-06 prot_P21954 [cytoplasm] => 2-oxoglutarate [mitochondrion] + carbon dioxide [mitochondrion] + NADPH [mitochondrion]
   Genes: IDP1 [YDL066W]

402. N-acteylglutamate synthase (reversible) (arm) (arm_r_0761_REV)
   coenzyme A + H+ + N-acetyl-L-glutamate => pmet_r_0761_REV  (mitochondrion)
   Genes: ARG2 [YJL071W] or ARG7 [YMR062C]

403. N-acteylglutamate synthase (reversible) (No1) (r_0761_REVNo1)
   0.00035613 prot_P40360 [cytoplasm] + pmet_r_0761_REV [mitochondrion] => acetyl-CoA [mitochondrion] + L-glutamate [mitochondrion]
   Genes: ARG2 [YJL071W]

404. ornithine transacetylase (No1) (r_0818No1)
   L-glutamate [mitochondrion] + N(2)-acetyl-L-ornithine [mitochondrion] + 1.58329e-05 prot_Q04728 [cytoplasm] => N-acetyl-L-glutamate [mitochondrion] + ornithine [mitochondrion]
   Genes: ARG7 [YMR062C]

405. N-acteylglutamate synthase (reversible) (No2) (r_0761_REVNo2)
   1.3291e-05 prot_Q04728 [cytoplasm] + pmet_r_0761_REV [mitochondrion] => acetyl-CoA [mitochondrion] + L-glutamate [mitochondrion]
   Genes: ARG7 [YMR062C]

406. N-acteylglutamate synthase (No2) (r_0761No2)
   pmet_r_0761 [mitochondrion] + 0.0012626 prot_Q04728 [cytoplasm] => coenzyme A [mitochondrion] + H+ [mitochondrion] + N-acetyl-L-glutamate [mitochondrion]
   Genes: ARG7 [YMR062C]

407. cis-aconitate(3-) to isocitrate (reversible) (No1) (r_0280_REVNo1)
   isocitrate [mitochondrion] + 1.9384e-06 prot_P19414 [cytoplasm] => cis-aconitate [mitochondrion] + H2O [mitochondrion]
   Genes: ACO1 [YLR304C]

408. citrate to cis-aconitate(3-) (reversible) (No1) (r_0302_REVNo1)
   cis-aconitate [mitochondrion] + H2O [mitochondrion] + 1.9384e-06 prot_P19414 [cytoplasm] => citrate [mitochondrion]
   Genes: ACO1 [YLR304C]

409. citrate synthase (No2) (r_0300No2)
   1.9659e-06 prot_P43635 [cytoplasm] + pmet_r_0300 [mitochondrion] => citrate [mitochondrion] + coenzyme A [mitochondrion] + H+ [mitochondrion]
   Genes: CIT3 [YPR001W]

410. malate dehydrogenase (reversible) (No1) (r_0713_REVNo1)
   H+ [mitochondrion] + NADH [mitochondrion] + oxaloacetate [mitochondrion] + 1.4589e-06 prot_P17505 [cytoplasm] => (S)-malate [mitochondrion] + NAD [mitochondrion]
   Genes: MDH1 [YKL085W]

411. fumarase (reversible) (No1) (r_0451_REVNo1)
   (S)-malate [mitochondrion] + 2.6838e-07 prot_P08417 [cytoplasm] => fumarate [mitochondrion] + H2O [mitochondrion]
   Genes: FUM1 [YPL262W]

412. succinate dehydrogenase (ubiquinone-6) (reversible) (arm) (arm_r_1021_REV)
   fumarate + ubiquinol-6 => pmet_r_1021_REV  (mitochondrion)
   Genes: (SDH4 [YDR178W] and SDH9 [YJL045W] and SDH3 [YKL141W] and SDH2 [YLL041C]) or (SDH4 [YDR178W] and SDH3 [YKL141W] and SDH1 [YKL148C] and SDH2 [YLL041C]) or (SHH4 [YLR164W] and SDH9 [YJL045W] and SDH3 [YKL141W] and SDH2 [YLL041C])

413. succinate dehydrogenase (ubiquinone-6) (reversible) (No1) (r_1021_REVNo1)
   3.4897e-06 prot_P21801 [cytoplasm] + 3.4897e-06 prot_P33421 [cytoplasm] + 3.4897e-06 prot_P37298 [cytoplasm] + 3.4897e-06 prot_P47052 [cytoplasm] + pmet_r_1021_REV [mitochondrion] => succinate [mitochondrion] + ubiquinone-6 [mitochondrion]
   Genes: SDH4 [YDR178W] and SDH9 [YJL045W] and SDH3 [YKL141W] and SDH2 [YLL041C]

414. succinate dehydrogenase (ubiquinone-6) (reversible) (No2) (r_1021_REVNo2)
   3.4897e-06 prot_P21801 [cytoplasm] + 3.4897e-06 prot_P33421 [cytoplasm] + 3.4897e-06 prot_P37298 [cytoplasm] + 3.4897e-06 prot_Q00711 [cytoplasm] + pmet_r_1021_REV [mitochondrion] => succinate [mitochondrion] + ubiquinone-6 [mitochondrion]
   Genes: SDH4 [YDR178W] and SDH3 [YKL141W] and SDH1 [YKL148C] and SDH2 [YLL041C]

415. succinate dehydrogenase (ubiquinone-6) (reversible) (No3) (r_1021_REVNo3)
   3.4897e-06 prot_P21801 [cytoplasm] + 3.4897e-06 prot_P33421 [cytoplasm] + 3.4897e-06 prot_P47052 [cytoplasm] + 3.4897e-06 prot_Q06236 [cytoplasm] + pmet_r_1021_REV [mitochondrion] => succinate [mitochondrion] + ubiquinone-6 [mitochondrion]
   Genes: SHH4 [YLR164W] and SDH9 [YJL045W] and SDH3 [YKL141W] and SDH2 [YLL041C]

416. succinate dehydrogenase (ubiquinone-6) (No2) (r_1021No2)
   pmet_r_1021 [mitochondrion] + 1.6633e-06 prot_P21801 [cytoplasm] + 1.6633e-06 prot_P33421 [cytoplasm] + 1.6633e-06 prot_P37298 [cytoplasm] + 1.6633e-06 prot_Q00711 [cytoplasm] => fumarate [mitochondrion] + ubiquinol-6 [mitochondrion]
   Genes: SDH4 [YDR178W] and SDH3 [YKL141W] and SDH1 [YKL148C] and SDH2 [YLL041C]

417. succinate dehydrogenase (ubiquinone-6) (No3) (r_1021No3)
   pmet_r_1021 [mitochondrion] + 1.6633e-06 prot_P21801 [cytoplasm] + 1.6633e-06 prot_P33421 [cytoplasm] + 1.6633e-06 prot_P47052 [cytoplasm] + 1.6633e-06 prot_Q06236 [cytoplasm] => fumarate [mitochondrion] + ubiquinol-6 [mitochondrion]
   Genes: SHH4 [YLR164W] and SDH9 [YJL045W] and SDH3 [YKL141W] and SDH2 [YLL041C]

418. 4-hydroxy-L-threonine synthase (No1) (r_0069No1)
   4-(phosphonooxy)-L-threonine + H2O + 7.9365e-05 prot_P16120 => 4-hydroxy-L-threonine + phosphate  (cytoplasm)
   Genes: THR4 [YCR053W]

419. acetyl-CoA C-acyltransferase (palmitoyl-CoA) (No1) (r_0100No1)
   3-oxooctadecanoyl-CoA [peroxisome] + coenzyme A [peroxisome] + 1.8769e-05 prot_P27796 [cytoplasm] => acetyl-CoA [peroxisome] + palmitoyl-CoA [peroxisome]
   Genes: POT1 [YIL160C]

420. citrate synthase, peroxisomal (No1) (r_0301No1)
   acetyl-CoA [peroxisome] + H2O [peroxisome] + oxaloacetate [peroxisome] + 2.4802e-05 prot_P08679 [cytoplasm] => citrate [peroxisome] + coenzyme A [peroxisome] + H+ [peroxisome]
   Genes: CIT2 [YCR005C]

421. malate synthase (No1) (r_0717No1)
   acetyl-CoA [peroxisome] + glyoxylate [peroxisome] + H2O [peroxisome] + 1.4468e-05 prot_P30952 [cytoplasm] => (S)-malate [peroxisome] + coenzyme A [peroxisome] + H+ [peroxisome]
   Genes: MLS1 [YNL117W]

422. malate dehydrogenase, peroxisomal (No1) (r_0715No1)
   (S)-malate [peroxisome] + NAD [peroxisome] + 1.5432e-05 prot_P32419 [cytoplasm] => H+ [peroxisome] + NADH [peroxisome] + oxaloacetate [peroxisome]
   Genes: MDH3 [YDL078C]

423. aspartate transaminase (reversible) (No1) (r_0218_REVNo1)
   L-glutamate [peroxisome] + oxaloacetate [peroxisome] + 4.8393e-07 prot_P23542 [cytoplasm] => 2-oxoglutarate [peroxisome] + L-aspartate [peroxisome]
   Genes: AAT2 [YLR027C]

424. aspartate transaminase (No1) (r_0218No1)
   2-oxoglutarate [peroxisome] + L-aspartate [peroxisome] + 8.6266e-07 prot_P23542 [cytoplasm] => L-glutamate [peroxisome] + oxaloacetate [peroxisome]
   Genes: AAT2 [YLR027C]

425. tyrosine transaminase (No1) (r_1065No1)
   3-(4-hydroxyphenyl)pyruvate [peroxisome] + L-glutamate [peroxisome] + 4.1459e-07 prot_P23542 [cytoplasm] => 2-oxoglutarate [peroxisome] + L-tyrosine [peroxisome]
   Genes: AAT2 [YLR027C]

426. L-erythro-4-hydroxyglutamate:2-oxoglutarate aminotransferase (No1) (r_0683No1)
   2-oxoglutarate [peroxisome] + erythro-4-hydroxy-L-glutamic acid [peroxisome] + 8.6266e-07 prot_P23542 [cytoplasm] => 4-hydroxy-2-oxoglutarate [peroxisome] + L-glutamate [peroxisome]
   Genes: AAT2 [YLR027C]

427. malate dehydrogenase, peroxisomal (reversible) (No1) (r_0715_REVNo1)
   H+ [peroxisome] + NADH [peroxisome] + oxaloacetate [peroxisome] + 3.2413e-08 prot_P32419 [cytoplasm] => (S)-malate [peroxisome] + NAD [peroxisome]
   Genes: MDH3 [YDL078C]

428. acyl-CoA oxidase (hexadecanoyl-CoA) (No1) (r_0123No1)
   oxygen [peroxisome] + palmitoyl-CoA [peroxisome] + 3.5613e-06 prot_P13711 [cytoplasm] => hexadec-2-enoyl-CoA [peroxisome] + hydrogen peroxide [peroxisome]
   Genes: POX1 [YGL205W]

429. peroxisomal acyl-CoA thioesterase (No1) (r_0847No1)
   H2O [peroxisome] + palmitoyl-CoA [peroxisome] + 0.0075075 prot_P41903 [cytoplasm] => coenzyme A [peroxisome] + H+ [peroxisome] + palmitate [peroxisome]
   Genes: TES1 [YJR019C]

430. acetyl-CoA C-acyltransferase (tetracosanoyl-CoA) (No1) (r_0101No1)
   3-oxohexacosanoyl-CoA [peroxisome] + coenzyme A [peroxisome] + 1.8769e-05 prot_P27796 [cytoplasm] => acetyl-CoA [peroxisome] + tetracosanoyl-CoA [peroxisome]
   Genes: POT1 [YIL160C]

431. acyl-CoA oxidase (tetracosanoyl-CoA) (No1) (r_2241No1)
   oxygen [peroxisome] + tetracosanoyl-CoA [peroxisome] + 3.2337e-05 prot_P13711 [cytoplasm] => hydrogen peroxide [peroxisome] + trans-tetracos-2-enoyl-CoA [peroxisome]
   Genes: POX1 [YGL205W]

432. acetyl-CoA C-acyltransferase (myristoyl-CoA) (No1) (r_0102No1)
   3-oxopalmitoyl-CoA [peroxisome] + coenzyme A [peroxisome] + 1.8769e-05 prot_P27796 [cytoplasm] => acetyl-CoA [peroxisome] + myristoyl-CoA [peroxisome]
   Genes: POT1 [YIL160C]

433. acyl-CoA oxidase (tetradecanoyl-CoA) (No1) (r_0125No1)
   myristoyl-CoA [peroxisome] + oxygen [peroxisome] + 3.2337e-05 prot_P13711 [cytoplasm] => hydrogen peroxide [peroxisome] + trans-tetradec-2-enoyl-CoA [peroxisome]
   Genes: POX1 [YGL205W]

434. peroxisomal acyl-CoA thioesterase (No1) (r_0848No1)
   H2O [peroxisome] + myristoyl-CoA [peroxisome] + 3.1214e-06 prot_P41903 [cytoplasm] => coenzyme A [peroxisome] + H+ [peroxisome] + myristate [peroxisome]
   Genes: TES1 [YJR019C]

435. acetyl-CoA C-acyltransferase (lauroyl-CoA) (No1) (r_0105No1)
   3-oxotetradecanoyl-CoA [peroxisome] + coenzyme A [peroxisome] + 1.8769e-05 prot_P27796 [cytoplasm] => acetyl-CoA [peroxisome] + lauroyl-CoA [peroxisome]
   Genes: POT1 [YIL160C]

436. acyl-CoA oxidase (dodecanoyl-CoA) (No1) (r_0121No1)
   lauroyl-CoA [peroxisome] + oxygen [peroxisome] + 3.2337e-05 prot_P13711 [cytoplasm] => hydrogen peroxide [peroxisome] + trans-dodec-2-enoyl-CoA [peroxisome]
   Genes: POX1 [YGL205W]

437. peroxisomal acyl-CoA thioesterase (No1) (r_0845No1)
   H2O [peroxisome] + lauroyl-CoA [peroxisome] + 2.7421e-05 prot_P41903 [cytoplasm] => coenzyme A [peroxisome] + H+ [peroxisome] + laurate [peroxisome]
   Genes: TES1 [YJR019C]

438. acetyl-CoA C-acyltransferase (octanoyl-CoA) (No1) (r_0106No1)
   3-oxodecanoyl-CoA [peroxisome] + coenzyme A [peroxisome] + 1.8769e-05 prot_P27796 [cytoplasm] => acetyl-CoA [peroxisome] + octanoyl-CoA [peroxisome]
   Genes: POT1 [YIL160C]

439. peroxisomal acyl-CoA thioesterase (No1) (r_0850No1)
   H2O [peroxisome] + octanoyl-CoA [peroxisome] + 3.1214e-06 prot_P41903 [cytoplasm] => coenzyme A [peroxisome] + H+ [peroxisome] + octanoate [peroxisome]
   Genes: TES1 [YJR019C]

440. acyl-CoA oxidase (octanoyl-CoA) (No1) (r_2238No1)
   octanoyl-CoA [peroxisome] + oxygen [peroxisome] + 8.0051e-05 prot_P13711 [cytoplasm] => hydrogen peroxide [peroxisome] + trans-oct-2-enoyl-CoA [peroxisome]
   Genes: POX1 [YGL205W]

441. acetyl-CoA C-acyltransferase (decanoyl-CoA) (No1) (r_0107No1)
   3-oxolauroyl-CoA [peroxisome] + coenzyme A [peroxisome] + 1.8769e-05 prot_P27796 [cytoplasm] => acetyl-CoA [peroxisome] + decanoyl-CoA [peroxisome]
   Genes: POT1 [YIL160C]

442. acyl-CoA oxidase (decanoyl-CoA) (No1) (r_0120No1)
   decanoyl-CoA [peroxisome] + oxygen [peroxisome] + 0.00018155 prot_P13711 [cytoplasm] => hydrogen peroxide [peroxisome] + trans-dec-2-enoyl-CoA [peroxisome]
   Genes: POX1 [YGL205W]

443. peroxisomal acyl-CoA thioesterase (No1) (r_0844No1)
   decanoyl-CoA [peroxisome] + H2O [peroxisome] + 3.1214e-06 prot_P41903 [cytoplasm] => coenzyme A [peroxisome] + decanoate [peroxisome] + H+ [peroxisome]
   Genes: TES1 [YJR019C]

444. acetyl-CoA synthetase nuclear (No1) (r_0114No1)
   acetate [nucleus] + ATP [nucleus] + coenzyme A [nucleus] + 4.4516e-06 prot_P52910 [cytoplasm] => acetyl-CoA [nucleus] + AMP [nucleus] + diphosphate [nucleus]
   Genes: ACS2 [YLR153C]

445. acyl-CoA oxidase (hexacosanoyl-CoA) (No1) (r_0122No1)
   hexacosanoyl-CoA [peroxisome] + oxygen [peroxisome] + 3.2337e-05 prot_P13711 [cytoplasm] => hydrogen peroxide [peroxisome] + trans-hexacos-2-enoyl-CoA [peroxisome]
   Genes: POX1 [YGL205W]

446. adenosine monophosphate deaminase (No1) (r_0143No1)
   AMP + H+ + H2O + 5.8492e-07 prot_P15274 => ammonium + IMP  (cytoplasm)
   Genes: AMD1 [YML035C]

447. adenylate kinase (arm) (arm_r_0148)
   AMP + ATP => pmet_r_0148  (cytoplasm)
   Genes: FAP7 [YDL166C] or ADK1 [YDR226W]

448. adenylate kinase (No1) (r_0148No1)
   pmet_r_0148 + 5.5556e-06 prot_Q12055 => 2 ADP  (cytoplasm)
   Genes: FAP7 [YDL166C]

449. adenylate kinase (No2) (r_0148No2)
   pmet_r_0148 + 5.5556e-06 prot_P07170 => 2 ADP  (cytoplasm)
   Genes: ADK1 [YDR226W]

450. adenylate kinase (No1) (r_0149No1)
   AMP [mitochondrion] + ATP [mitochondrion] + 2.3742e-06 prot_P26364 [cytoplasm] => 2 ADP [mitochondrion]
   Genes: ADK2 [YER170W]

451. adenylate kinase (GTP) (No1) (r_0150No1)
   AMP [mitochondrion] + GTP [mitochondrion] + 2.3742e-06 prot_P26364 [cytoplasm] => ADP [mitochondrion] + GDP [mitochondrion]
   Genes: ADK2 [YER170W]

452. mitochondrial alcohol dehydrogenase (arm) (arm_r_0165)
   acetaldehyde + H+ + NADH => pmet_r_0165  (mitochondrion)
   Genes: ADH4 [YGL256W] or ADH3 [YMR083W]

453. mitochondrial alcohol dehydrogenase (No1) (r_0165No1)
   pmet_r_0165 [mitochondrion] + 3.0864e-07 prot_P10127 [cytoplasm] => ethanol [mitochondrion] + NAD [mitochondrion]
   Genes: ADH4 [YGL256W]

454. mitochondrial alcohol dehydrogenase (No2) (r_0165No2)
   pmet_r_0165 [mitochondrion] + 9.8155e-07 prot_P07246 [cytoplasm] => ethanol [mitochondrion] + NAD [mitochondrion]
   Genes: ADH3 [YMR083W]

455. aldehyde dehydrogenase (2-methylbutanol, NAD) (arm) (arm_r_0167)
   2-methylbutanal + H+ + NADH => pmet_r_0167  (mitochondrion)
   Genes: ADH4 [YGL256W] or ADH3 [YMR083W]

456. aldehyde dehydrogenase (2-methylbutanol, NAD) (No1) (r_0167No1)
   3.0864e-07 prot_P10127 [cytoplasm] + pmet_r_0167 [mitochondrion] => 2-methylbutanol [mitochondrion] + NAD [mitochondrion]
   Genes: ADH4 [YGL256W]

457. aldehyde dehydrogenase (2-methylbutanol, NAD) (No2) (r_0167No2)
   3.1281e-05 prot_P07246 [cytoplasm] + pmet_r_0167 [mitochondrion] => 2-methylbutanol [mitochondrion] + NAD [mitochondrion]
   Genes: ADH3 [YMR083W]

458. aldehyde dehydrogenase (2-phenylethanol, NAD) (arm) (arm_r_0169)
   H+ + NADH + phenylacetaldehyde => pmet_r_0169  (cytoplasm)
   Genes: ADH5 [YBR145W] or SFA1 [YDL168W] or ADH1 [YOL086C]

459. aldehyde dehydrogenase (2-phenylethanol, NAD) (No1) (r_0169No1)
   3.1281e-05 prot_P38113 + pmet_r_0169 => 2-phenylethanol + NAD  (cytoplasm)
   Genes: ADH5 [YBR145W]

460. aldehyde dehydrogenase (2-phenylethanol, NAD) (No2) (r_0169No2)
   8.0515e-06 prot_P32771 + pmet_r_0169 => 2-phenylethanol + NAD  (cytoplasm)
   Genes: SFA1 [YDL168W]

461. aldehyde dehydrogenase (2-phenylethanol, NAD) (No3) (r_0169No3)
   3.0864e-07 prot_P00330 + pmet_r_0169 => 2-phenylethanol + NAD  (cytoplasm)
   Genes: ADH1 [YOL086C]

462. aldehyde dehydrogenase (2-phenylethanol, NAD) (arm) (arm_r_0170)
   H+ + NADH + phenylacetaldehyde => pmet_r_0170  (mitochondrion)
   Genes: ADH4 [YGL256W] or ADH3 [YMR083W]

463. aldehyde dehydrogenase (2-phenylethanol, NAD) (No1) (r_0170No1)
   3.0864e-07 prot_P10127 [cytoplasm] + pmet_r_0170 [mitochondrion] => 2-phenylethanol [mitochondrion] + NAD [mitochondrion]
   Genes: ADH4 [YGL256W]

464. aldehyde dehydrogenase (2-phenylethanol, NAD) (No2) (r_0170No2)
   3.1281e-05 prot_P07246 [cytoplasm] + pmet_r_0170 [mitochondrion] => 2-phenylethanol [mitochondrion] + NAD [mitochondrion]
   Genes: ADH3 [YMR083W]

465. aldehyde dehydrogenase (2-phenylethanol, NADP) (arm) (arm_r_0171)
   H+ + NADPH + phenylacetaldehyde => pmet_r_0171  (cytoplasm)
   Genes: ADH7 [YCR105W] or ADH6 [YMR318C]

466. aldehyde dehydrogenase (2-phenylethanol, NADP) (No1) (r_0171No1)
   4.2735e-05 prot_P25377 + pmet_r_0171 => 2-phenylethanol + NADP(+)  (cytoplasm)
   Genes: ADH7 [YCR105W]

467. aldehyde dehydrogenase (2-phenylethanol, NADP) (No2) (r_0171No2)
   3.0864e-07 prot_Q04894 + pmet_r_0171 => 2-phenylethanol + NADP(+)  (cytoplasm)
   Genes: ADH6 [YMR318C]

468. aldehyde dehydrogenase (3-aminopropanal, NAD) (arm) (arm_r_0172)
   3-aminopropanal + H2O + NAD => pmet_r_0172  (cytoplasm)
   Genes: HFD1 [YMR110C] or ALD3 [YMR169C] or ALD2 [YMR170C]

469. aldehyde dehydrogenase (3-aminopropanal, NAD) (No1) (r_0172No1)
   pmet_r_0172 + 4.1152e-06 prot_Q04458 => beta-alanine + 2 H+ + NADH  (cytoplasm)
   Genes: HFD1 [YMR110C]

470. aldehyde dehydrogenase (3-aminopropanal, NAD) (No2) (r_0172No2)
   pmet_r_0172 + 4.1152e-06 prot_P54114 => beta-alanine + 2 H+ + NADH  (cytoplasm)
   Genes: ALD3 [YMR169C]

471. aldehyde dehydrogenase (3-aminopropanal, NAD) (No3) (r_0172No3)
   pmet_r_0172 + 8.7627e-06 prot_P47771 => beta-alanine + 2 H+ + NADH  (cytoplasm)
   Genes: ALD2 [YMR170C]

472. aldehyde dehydrogenase (acetylaldehyde, NAD) (No1) (r_0174No1)
   acetaldehyde [mitochondrion] + H2O [mitochondrion] + NAD [mitochondrion] + 7.7375e-06 prot_P46367 [cytoplasm] => acetate [mitochondrion] + 2 H+ [mitochondrion] + NADH [mitochondrion]
   Genes: ALD4 [YOR374W]

473. aldehyde dehydrogenase (indole-3-acetaldehyde, NAD) (No1) (r_0176No1)
   H2O [mitochondrion] + indol-3-ylacetaldehyde [mitochondrion] + NAD [mitochondrion] + 3.9085e-06 prot_P46367 [cytoplasm] => 2 H+ [mitochondrion] + indole-3-acetate [mitochondrion] + NADH [mitochondrion]
   Genes: ALD4 [YOR374W]

474. aldehyde dehydrogenase (isoamyl alcohol, NAD) (arm) (arm_r_0180)
   3-methylbutanal + H+ + NADH => pmet_r_0180  (mitochondrion)
   Genes: ADH4 [YGL256W] or ADH3 [YMR083W]

475. aldehyde dehydrogenase (isoamyl alcohol, NAD) (No1) (r_0180No1)
   3.0864e-07 prot_P10127 [cytoplasm] + pmet_r_0180 [mitochondrion] => isoamylol [mitochondrion] + NAD [mitochondrion]
   Genes: ADH4 [YGL256W]

476. aldehyde dehydrogenase (isoamyl alcohol, NAD) (No2) (r_0180No2)
   3.1281e-05 prot_P07246 [cytoplasm] + pmet_r_0180 [mitochondrion] => isoamylol [mitochondrion] + NAD [mitochondrion]
   Genes: ADH3 [YMR083W]

477. aldehyde dehydrogenase (isobutyl alcohol, NAD) (arm) (arm_r_0183)
   H+ + isobutyraldehyde + NADH => pmet_r_0183  (mitochondrion)
   Genes: ADH4 [YGL256W] or ADH3 [YMR083W]

478. aldehyde dehydrogenase (isobutyl alcohol, NAD) (No1) (r_0183No1)
   3.0864e-07 prot_P10127 [cytoplasm] + pmet_r_0183 [mitochondrion] => isobutanol [mitochondrion] + NAD [mitochondrion]
   Genes: ADH4 [YGL256W]

479. aldehyde dehydrogenase (isobutyl alcohol, NAD) (No2) (r_0183No2)
   3.1281e-05 prot_P07246 [cytoplasm] + pmet_r_0183 [mitochondrion] => isobutanol [mitochondrion] + NAD [mitochondrion]
   Genes: ADH3 [YMR083W]

480. aldehyde dehydrogenase (phenylacetaldehyde, NAD) (arm) (arm_r_0185)
   H2O + NAD + phenylacetaldehyde => pmet_r_0185  (cytoplasm)
   Genes: ALD3 [YMR169C] or ALD2 [YMR170C]

481. aldehyde dehydrogenase (phenylacetaldehyde, NAD) (No1) (r_0185No1)
   5.5556e-06 prot_P54114 + pmet_r_0185 => 2 H+ + NADH + phenylacetic acid  (cytoplasm)
   Genes: ALD3 [YMR169C]

482. aldehyde dehydrogenase (phenylacetaldehyde, NAD) (No2) (r_0185No2)
   8.7627e-06 prot_P47771 + pmet_r_0185 => 2 H+ + NADH + phenylacetic acid  (cytoplasm)
   Genes: ALD2 [YMR170C]

483. aldehyde dehydrogenase (tryptophol, NAD) (arm) (arm_r_0187)
   H+ + indol-3-ylacetaldehyde + NADH => pmet_r_0187  (mitochondrion)
   Genes: ADH4 [YGL256W] or ADH3 [YMR083W]

484. aldehyde dehydrogenase (tryptophol, NAD) (No1) (r_0187No1)
   3.0864e-07 prot_P10127 [cytoplasm] + pmet_r_0187 [mitochondrion] => NAD [mitochondrion] + tryptophol [mitochondrion]
   Genes: ADH4 [YGL256W]

485. aldehyde dehydrogenase (tryptophol, NAD) (No2) (r_0187No2)
   3.1281e-05 prot_P07246 [cytoplasm] + pmet_r_0187 [mitochondrion] => NAD [mitochondrion] + tryptophol [mitochondrion]
   Genes: ADH3 [YMR083W]

486. Aminobutyraldehyde dehydrogenase (No1) (r_0201No1)
   4-aminobutanal [mitochondrion] + H2O [mitochondrion] + NAD [mitochondrion] + 3.9085e-06 prot_P46367 [cytoplasm] => gamma-aminobutyrate [mitochondrion] + 2 H+ [mitochondrion] + NADH [mitochondrion]
   Genes: ALD4 [YOR374W]

487. C-5 sterol desaturase (No1) (r_0242No1)
   episterol + H+ + NADPH + oxygen + 0.018519 prot_P32353 => ergosta-5,7,24(28)-trien-3beta-ol + 2 H2O + NADP(+)  (cytoplasm)
   Genes: ERG3 [YLR056W]

488. catalase (No1) (r_0255No1)
   2 hydrogen peroxide + 3.268e-10 prot_P06115 => 2 H2O + oxygen  (cytoplasm)
   Genes: CTT1 [YGR088W]

489. catalase (No1) (r_0256No1)
   2 hydrogen peroxide [peroxisome] + 3.268e-10 prot_P15202 [cytoplasm] => 2 H2O [peroxisome] + oxygen [peroxisome]
   Genes: CTA1 [YDR256C]

490. cysteine synthase (No1) (r_0312No1)
   hydrogen sulfide + O-acetyl-L-serine + 1.1973e-06 prot_P06106 => acetate + H+ + L-cysteine  (cytoplasm)
   Genes: MET17 [YLR303W]

491. cystathionine gamma-synthase (No1) (r_0311No1)
   L-cysteine + O-acetyl-L-homoserine + 2.2957e-06 prot_P47164 => acetate + H+ + L-cystathionine  (cytoplasm)
   Genes: STR2 [YJR130C]

492. cystathionine b-lyase (arm) (arm_r_0308)
   H2O + L-cystathionine => pmet_r_0308  (cytoplasm)
   Genes: IRC7 [YFR055W] or STR3 [YGL184C]

493. cystathionine b-lyase (No1) (r_0308No1)
   pmet_r_0308 + 0.00030525 prot_P43623 => ammonium + L-homocysteine + pyruvate  (cytoplasm)
   Genes: IRC7 [YFR055W]

494. 5-methyltetrahydropteroyltriglutamate-homocysteine S-methyltransferase (No1) (r_0085No1)
   5-methyltetrahydropteroyltri-L-glutamic acid + L-homocysteine + 0.00084175 prot_P05694 => L-methionine + tetrahydropteroyltri-L-glutamic acid  (cytoplasm)
   Genes: MET6 [YER091C]

495. methionine adenosyltransferase (arm) (arm_r_0726)
   ATP + H2O + L-methionine => pmet_r_0726  (cytoplasm)
   Genes: SAM2 [YDR502C] or SAM1 [YLR180W]

496. methionine adenosyltransferase (No1) (r_0726No1)
   pmet_r_0726 + 3.1458 prot_P19358 => diphosphate + phosphate + S-adenosyl-L-methionine  (cytoplasm)
   Genes: SAM2 [YDR502C]

497. homocysteine S-methyltransferase (arm) (arm_r_0544)
   L-homocysteine + S-adenosyl-L-methionine => pmet_r_0544  (cytoplasm)
   Genes: MHT1 [YLL062C] or SAM4 [YPL273W]

498. homocysteine S-methyltransferase (No1) (r_0544No1)
   pmet_r_0544 + 0.00073099 prot_Q12525 => H+ + L-methionine + S-adenosyl-L-homocysteine  (cytoplasm)
   Genes: MHT1 [YLL062C]

499. homocysteine S-methyltransferase (No2) (r_0544No2)
   pmet_r_0544 + 0.00073099 prot_Q08985 => H+ + L-methionine + S-adenosyl-L-homocysteine  (cytoplasm)
   Genes: SAM4 [YPL273W]

500. S-adenosyl-methionine delta-24-sterol-c-methyltransferase (No1) (r_0986No1)
   S-adenosyl-L-methionine + zymosterol + 0.025253 prot_P25087 => fecosterol + H+ + S-adenosyl-L-homocysteine  (cytoplasm)
   Genes: ERG6 [YML008C]

501. uroporphyrinogen methyltransferase (No1) (r_1082No1)
   2 S-adenosyl-L-methionine + uroporphyrinogen III + 7.3099e-06 prot_P36150 => H+ + precorrin-2 + 2 S-adenosyl-L-homocysteine  (cytoplasm)
   Genes: MET1 [YKR069W]

502. sirohydrochlorin dehydrogenase (No1) (r_0998No1)
   NAD + precorrin-2 + 1.2022e-05 prot_P15807 => H+ + NADH + sirohydrochlorin  (cytoplasm)
   Genes: MET8 [YBR213W]

503. sirohydrochlorin ferrochetalase (No1) (r_0999No1)
   iron(2+) + sirohydrochlorin + 1.2022e-05 prot_P15807 => 3 H+ + siroheme  (cytoplasm)
   Genes: MET8 [YBR213W]

504. methionine adenosyltransferase (No2) (r_0726No2)
   pmet_r_0726 + 0.000476463 prot_P10659 => diphosphate + phosphate + S-adenosyl-L-methionine  (cytoplasm)
   Genes: SAM1 [YLR180W]

505. methionine synthase (No1) (r_0727No1)
   5-methyltetrahydrofolate + L-homocysteine + 0.00084175 prot_P05694 => H+ + L-methionine + THF  (cytoplasm)
   Genes: MET6 [YER091C]

506. cystathionine b-lyase (No2) (r_0308No2)
   pmet_r_0308 + 0.00030525 prot_P53101 => ammonium + L-homocysteine + pyruvate  (cytoplasm)
   Genes: STR3 [YGL184C]

507. formaldehyde dehydrogenase (No1) (r_0443No1)
   formaldehyde + glutathione + NAD + 0.00021701 prot_P32771 => H+ + NADH + S-formylglutathione  (cytoplasm)
   Genes: SFA1 [YDL168W]

508. glucan 1,4-alpha-glucosidase (No1) (r_0463No1)
   glycogen + H2O + 2.17354e-07 prot_Q06625 => D-glucose  (cytoplasm)
   Genes: GDB1 [YPR184W]

509. hexokinase (D-glucose:ATP) (arm) (arm_r_0534)
   ATP + D-glucose => pmet_r_0534  (cytoplasm)
   Genes: NGK1 [YLR446W] or GLK1 [YCL040W] or HXK1 [YFR053C] or HXK2 [YGL253W]

510. hexokinase (D-glucose:ATP) (No1) (r_0534No1)
   0.00016633 prot_Q06204 + pmet_r_0534 => ADP + D-glucose 6-phosphate + H+  (cytoplasm)
   Genes: NGK1 [YLR446W]

511. hexokinase (D-glucose:ATP) (No2) (r_0534No2)
   pmet_r_0534 + 1.0138e-06 prot_P17709 => ADP + D-glucose 6-phosphate + H+  (cytoplasm)
   Genes: GLK1 [YCL040W]

512. hexokinase (D-glucose:ATP) (No3) (r_0534No3)
   1.0138e-06 prot_P04806 + pmet_r_0534 => ADP + D-glucose 6-phosphate + H+  (cytoplasm)
   Genes: HXK1 [YFR053C]

513. hexokinase (D-glucose:ATP) (No4) (r_0534No4)
   2.1924e-06 prot_P04807 + pmet_r_0534 => ADP + D-glucose 6-phosphate + H+  (cytoplasm)
   Genes: HXK2 [YGL253W]

514. glutamate-5-semialdehyde dehydrogenase (No1) (r_0473No1)
   H+ + L-gamma-glutamyl phosphate + NADPH + 3.1271e-06 prot_P54885 => L-glutamic 5-semialdehyde + NADP(+) + phosphate  (cytoplasm)
   Genes: PRO2 [YOR323C]

515. glycogen phosphorylase (No1) (r_0511No1)
   glycogen + phosphate + 5.5006e-06 prot_P06738 => D-glucose 1-phosphate  (cytoplasm)
   Genes: GPH1 [YPR160W]

516. GTP cyclohydrolase II (No1) (r_0525No1)
   GTP + 3 H2O + 6.43e-07 prot_P38066 => 2,5-diamino-4-hydroxy-6-(5-phosphoribosylamino)pyrimidine + diphosphate + formate + 2 H+  (cytoplasm)
   Genes: RIB1 [YBL033C]

517. hexokinase (D-fructose:ATP) (arm) (arm_r_0533)
   ATP + D-fructose => pmet_r_0533  (cytoplasm)
   Genes: NGK1 [YLR446W] or HXK1 [YFR053C] or HXK2 [YGL253W]

518. hexokinase (D-fructose:ATP) (No1) (r_0533No1)
   pmet_r_0533 + 4.4587e-06 prot_Q06204 => ADP + D-fructose 6-phosphate + H+  (cytoplasm)
   Genes: NGK1 [YLR446W]

519. hexokinase (D-fructose:ATP) (No2) (r_0533No2)
   pmet_r_0533 + 1.0138e-06 prot_P04806 => ADP + D-fructose 6-phosphate + H+  (cytoplasm)
   Genes: HXK1 [YFR053C]

520. hexokinase (D-fructose:ATP) (No3) (r_0533No3)
   pmet_r_0533 + 2.1924e-06 prot_P04807 => ADP + D-fructose 6-phosphate + H+  (cytoplasm)
   Genes: HXK2 [YGL253W]

521. hexokinase (D-mannose:ATP) (arm) (arm_r_0535)
   ATP + D-mannose => pmet_r_0535  (cytoplasm)
   Genes: NGK1 [YLR446W] or HXK1 [YFR053C] or HXK2 [YGL253W]

522. hexokinase (D-mannose:ATP) (No1) (r_0535No1)
   4.4587e-06 prot_Q06204 + pmet_r_0535 => ADP + D-mannose 6-phosphate + H+  (cytoplasm)
   Genes: NGK1 [YLR446W]